Amino sugar and nucleotide sugar metabolism in an organism or community that the file does not name
Subsystem of TBepi4208 (joshamilton/Hamilton_acI_2017), a genome-scale metabolic model of an organism or community that the file does not name. It holds 5 reactions and 3 genes.
The model file names no subsystems; reactions are grouped by the subsystem or pathway that their identifiers have in BiGG, VMH, KEGG or MetaCyc, so a group may be only a fragment of its pathway.

reaction | equation | compartment | EC | gene rule | PMID
Acetyl-CoA:D-glucosamine-1-phosphate N-acetyltransferase | D-Glucosamine1-phosphate => N-Acetyl-D-glucosamine1-phosphate | cytosol | 2.3.1.157 | TBepi4208_CDS_1998 and TBepi4208_CDS_1998 | -
UTP:N-acetyl-alpha-D-glucosamine-1-phosphate uridylyltransferase | UTP + N-Acetyl-D-glucosamine1-phosphate <=> UDP-N-acetylglucosamine | cytosol | 2.7.7.23 | TBepi4208_CDS_1998 and TBepi4208_CDS_1998 | -
Phosphoenolpyruvate:UDP-N-acetyl-D-glucosamine | UDP-N-acetylglucosamine + Phosphoenolpyruvate <=> UDP-N-acetylglucosamine enolpyruvate | cytosol | 2.5.1.7 | TBepi4208_CDS_1293 | -
UDP-N-acetyl-D-glucosamine 2-epimerase | UDP-N-acetylglucosamine => UDP + N-Acetyl-D-mannosamine | cytosol | 3.2.1.183, 5.1.3.14 | TBepi4208_CDS_1399 | -
UDP-N-acetyl-D-glucosamine 2-epimerase | UDP-N-acetylglucosamine <=> UDP-N-acetyl-D-mannosamine | cytosol | 5.1.3.14 | TBepi4208_CDS_1399 | -

Genes: TBepi4208_CDS_1998, TBepi4208_CDS_1293, TBepi4208_CDS_1399